One subsystem of 566551.12 (emmamglass/ProbioticsAndWomensHealth), a genome-scale metabolic model of Cedecea davisae DSM 4568: 11 reactions and 14 genes.
The model file names no subsystems; reactions are grouped by the subsystem or pathway that their identifiers have in BiGG, VMH, KEGG or MetaCyc, so a group may be only a fragment of its pathway.
Gene identifiers with a prefix, such as tjr:TherJR_2850, appear to be sequence matches in KEGG and can belong to other species.

reaction | equation | compartment | EC | gene rule | PMID
Phosphatidylglycerol:Membrane-Derived-Oligosaccharide-D-Glucose Glycerophosphotransferase | Phosphatidylglycerol + Diglucosyl-diacylglycerol <=> Glycerophosphoglycoglycerolipid + 1,2-Diacyl-sn-glycerol | cytosol | 2.7.8.20 | tjr:TherJR_2850 or emi:Emin_0565 | -
ATP:1,2-diacylglycerol 3-phosphotransferase | 1,2-Diacyl-sn-glycerol + ATP <=> 1,2-diacyl-sn-glycerol 3-phosphate + ADP + H+ | cytosol | 2.7.1.107 | cen:LH86_06625 or stea:C0679_12870 or rbs:RHODOSMS8_01807 | -
Diacylglycerol Acylhydrolase | H2O + 1,2-Diacyl-sn-glycerol <=> Glyceride + Carboxylic acid + H+ | cytosol | 3.1.1.3, 3.1.1.79 | clap:NCTC11466_00919 or salu:DC74_470 | -
Monoacylglycerol Acylhydrolase | H2O + Glyceride <=> Carboxylic acid + H+ + Glycerol | cytosol | 3.1.1.23, 3.1.1.79 | tra:Trad_1870 | -
Glycerol:Nad+ 2-Oxidoreductase | NAD + Glycerol <=> NADH + H+ + Glycerone | cytosol | 1.1.1.6 | syp:SYNPCC7002_A0605 | -
ATP:glycerone phosphotransferase | ATP + Glycerone <=> ADP + H+ + Glycerone-phosphate | cytosol | 2.7.1.29 | bage:BADSM9389_05450 | -
ATP:glycerol 3-phosphotransferase | ATP + Glycerol <=> ADP + H+ + Glycerol-3-phosphate | cytosol | 2.7.1.30 | cem:LH23_05745 | -
UDPglucose:1,2-diacylglycerol 3-D-glucosyltransferase | UDP-glucose + 1,2-Diacyl-sn-glycerol <=> Glcbeta1->3acyl2Gro + UDP | cytosol | 2.4.1.157, 2.4.1.336 | tnr:Thena_0183 | -
Triacylglycerol acylhydrolase | Triglyceride + H2O <=> 1,2-Diacyl-sn-glycerol + H+ + Fatty acid | cytosol | 3.1.1.3 | clap:NCTC11466_00919 or salu:DC74_470 | -
Digalactosyl-diacylglycerol galactohydrolase | 2,3-Di-O-acyl-1-O-(6-O-alpha-D-galactosyl-beta-D-galactosyl)-D- glycerol + H2O <=> MGDG + alpha-D-Galactose | cytosol | 3.2.1.22 | buf:D8682_21405 | -
D-Glyceraldehyde:Nad+ Oxidoreductase | H2O + NAD + D-Glyceraldehyde => NADH + 2 H+ + Glycerate | cytosol | 1.2.1.3 | cem:LH23_16295 | -

Genes: cen:LH86_06625, stea:C0679_12870, rbs:RHODOSMS8_01807, tjr:TherJR_2850, emi:Emin_0565, clap:NCTC11466_00919, salu:DC74_470, buf:D8682_21405, syp:SYNPCC7002_A0605, tnr:Thena_0183, cem:LH23_16295, bage:BADSM9389_05450, cem:LH23_05745, tra:Trad_1870

Subsystem: Glycerolipid metabolism